Amino sugar and nucleotide sugar metabolism - Acinetobacter baumannii AB5075-UW
KEGG pathway aban00520
Organism: Acinetobacter baumannii AB5075-UW (Prokaryotes > Bacteria > other Gammaproteobacteria > Acinetobacter)
Genes are placed on KEGG's reference pathway by orthology. The organism may not use every step.
Class: Metabolism > Glycan biosynthesis and metabolism

## UDP-MurNAc biosynthesis, Fru-6P => UDP-MurNAc (module M00995, complete in this genome)
1) D-Fructose 6-phosphate => D-Glucosamine 6-phosphate. L-Glutamine + D-Fructose 6-phosphate <=> L-Glutamate + D-Glucosamine 6-phosphate (R00768, EC 2.6.1.16). Catalysed by glutamine---fructose-6-phosphate transaminase (isomerizing): glmS (ABUW_0089).
2) D-Glucosamine 6-phosphate <=> alpha-D-Glucosamine 1-phosphate. alpha-D-Glucosamine 1-phosphate <=> D-Glucosamine 6-phosphate (R02060, EC 5.4.2.10). Catalysed by phosphoglucosamine mutase: glmM (ABUW_0163).
3) alpha-D-Glucosamine 1-phosphate => N-Acetyl-alpha-D-glucosamine 1-phosphate. Acetyl-CoA + alpha-D-Glucosamine 1-phosphate <=> CoA + N-Acetyl-alpha-D-glucosamine 1-phosphate (R05332, EC 2.3.1.157). Catalysed by bifunctional UDP-N-acetylglucosamine pyrophosphorylase / glucosamine-1-phosphate N-acetyltransferase: glmU (ABUW_0090).
4) N-Acetyl-alpha-D-glucosamine 1-phosphate => UDP-N-acetyl-alpha-D-glucosamine. UTP + N-Acetyl-alpha-D-glucosamine 1-phosphate <=> Diphosphate + UDP-N-acetyl-alpha-D-glucosamine (R00416, EC 2.7.7.23). Catalysed by bifunctional UDP-N-acetylglucosamine pyrophosphorylase / glucosamine-1-phosphate N-acetyltransferase: glmU.
5) UDP-N-acetyl-alpha-D-glucosamine => UDP-N-acetyl-3-(1-carboxyvinyl)-D-glucosamine. Phosphoenolpyruvate + UDP-N-acetyl-alpha-D-glucosamine <=> UDP-N-acetyl-3-(1-carboxyvinyl)-D-glucosamine + Orthophosphate (R00660, EC 2.5.1.7). Catalysed by UDP-N-acetylglucosamine 1-carboxyvinyltransferase: murA (ABUW_3250).
6) UDP-N-acetyl-3-(1-carboxyvinyl)-D-glucosamine => UDP-N-acetylmuramate. UDP-N-acetylmuramate + NAD+ <=> UDP-N-acetyl-3-(1-carboxyvinyl)-D-glucosamine + NADH + H+ (R03191, EC 1.3.1.98). Catalysed by UDP-N-acetylmuramate dehydrogenase: murB (ABUW_1687). Alternatively: UDP-N-acetylmuramate + NADP+ <=> UDP-N-acetyl-3-(1-carboxyvinyl)-D-glucosamine + NADPH + H+ (R03192, EC 1.3.1.98). Catalysed by UDP-N-acetylmuramate dehydrogenase: murB.

## UDP-MurNAc biosynthesis, anhMurNAc => UDP-MurNAc (module M00996, complete in this genome)
1) 1,6-Anhydro-N-acetyl-beta-muramate => N-Acetylmuramic acid 6-phosphate. ATP + 1,6-Anhydro-N-acetyl-beta-muramate + H2O <=> ADP + N-Acetylmuramic acid 6-phosphate (R12755, EC 2.7.1.170). Catalysed by anhydro-N-acetylmuramic acid kinase: anmK (ABUW_0013).
2) N-Acetylmuramic acid 6-phosphate => N-Acetylmuramate. N-Acetylmuramic acid 6-phosphate + H2O <=> N-Acetylmuramate + Orthophosphate (R11785, EC 3.1.3.105). Catalysed by N-acetyl-D-muramate 6-phosphate phosphatase: ABUW_3848.
3) N-Acetylmuramate => N-Acetylmuramic acid alpha-1-phosphate. N-Acetylmuramate + ATP <=> N-Acetylmuramic acid alpha-1-phosphate + ADP (R11024, EC 2.7.1.221). Catalysed by N-acetylmuramate 1-kinase: ABUW_2266.
4) N-Acetylmuramic acid alpha-1-phosphate => UDP-N-acetylmuramate. N-Acetylmuramic acid alpha-1-phosphate + UTP <=> UDP-N-acetylmuramate + Diphosphate (R11025, EC 2.7.7.99). Catalysed by N-acetyl-alpha-D-muramate 1-phosphate uridylyltransferase: ABUW_2265.

## UDP-Glc biosynthesis, Glc => UDP-Glc (module M00549, partly present)
1) alpha-D-Glucose => alpha-D-Glucose 6-phosphate. Reaction R01786 or R02189. No gene is listed for this step.
2) alpha-D-Glucose 6-phosphate <=> D-Glucose 1-phosphate. D-Glucose 1-phosphate <=> alpha-D-Glucose 6-phosphate (R00959, EC 5.4.2.2). Catalysed by phosphomannomutase / phosphoglucomutase: algC (ABUW_3041).
3) D-Glucose 1-phosphate <=> UDP-glucose. UTP + D-Glucose 1-phosphate <=> Diphosphate + UDP-glucose (R00289, EC 2.7.7.9). Catalysed by UTP--glucose-1-phosphate uridylyltransferase: galU (ABUW_3819).

## Further reactions
* UDP-glucose => UDP-glucuronate. UDP-glucose + H2O + 2 NAD+ <=> UDP-glucuronate + 2 NADH + 2 H+ (R00286, EC 1.1.1.22). Catalysed by UDPglucose 6-dehydrogenase: ABUW_3818.
* D-Mannose 6-phosphate <=> D-Mannose 1-phosphate (R01818, EC 5.4.2.8). Catalysed by phosphomannomutase: manB (ABUW_3815); phosphomannomutase / phosphoglucomutase: algC.
* UDP-glucose <=> UDP-alpha-D-galactose (R00291, EC 5.1.3.2). Catalysed by UDP-glucose 4-epimerase: ABUW_1721, galE (ABUW_3816).
* UDP-N-acetyl-alpha-D-glucosamine <=> UDP-N-acetyl-D-mannosamine (R00420, EC 5.1.3.14). Catalysed by UDP-N-acetylglucosamine 2-epimerase (non-hydrolysing): ABUW_0595, wecB (ABUW_1061), ABUW_3829.
* N-Acetyl-D-glucosamine => N-Acetyl-alpha-D-glucosamine 1-phosphate. N-Acetyl-D-glucosamine + ATP <=> N-Acetyl-alpha-D-glucosamine 1-phosphate + ADP (R08968, EC 2.7.1.162, 2.7.1.-). Catalysed by N-acetylmuramate 1-kinase: ABUW_2266.
* Chitobiose => N-Acetyl-D-glucosamine. Chitobiose + H2O <=> 2 N-Acetyl-D-glucosamine (R00022, EC 3.2.1.52). Catalysed by beta-N-acetylhexosaminidase: nagZ (ABUW_3386).
* alpha-D-Glucose 6-phosphate <=> beta-D-Fructose 6-phosphate (R02740, EC 5.3.1.9). Catalysed by glucose-6-phosphate isomerase: pgi (ABUW_3817).
* alpha-D-Glucose 6-phosphate <=> D-Fructose 6-phosphate (R13199, EC 5.3.1.9). Catalysed by glucose-6-phosphate isomerase: pgi.

## Modules complete in this genome
* UDP-GlcNAc biosynthesis, prokaryotes, Fru-6P => UDP-GlcNAc (M00909)
* UDP-MurNAc biosynthesis, Fru-6P => UDP-MurNAc (M00995)
* UDP-MurNAc biosynthesis, anhMurNAc => UDP-MurNAc (M00996)
